Water-water cycle in an organism or community that the file does not name (part 27 of 47)
Subsystem of Model Exported from COBRA Toolbox (emilpaulitz/PCM), a genome-scale metabolic model of an organism or community that the file does not name. It holds 1231 reactions and 67 genes.

757. photosystem II (PSII_h_EXP_490), EC 1.10.3.9
   2 H2O, water [chloroplast] + 4 H+, proton [chloroplast] + 4 Photon [chloroplast] + 2 Plastoquinone-9 [chloroplast] + 0.0101535 prot_G00236 [chloroplast] + 0.00851752 prot_G00247 [chloroplast] + 0.0043989 prot_G00294 [chloroplast] + 0.00585607 prot_G00357 [chloroplast] + 0.00411388 prot_G00602 [chloroplast] + 0.00354605 prot_G00645 [chloroplast] + 0.00334461 prot_G00899 [chloroplast] + 0.0105954 prot_G00948 [chloroplast] + 0.00721216 prot_G00996 [chloroplast] + 0.0033811 prot_G01591 [chloroplast] + 0.0170967 prot_G01637 [chloroplast] + 0.0118793 prot_G01693 [chloroplast] + 0.0266649 prot_G01737 [chloroplast] + 0.0144323 prot_P56761 [chloroplast] + 0.00342562 prot_P56779 [chloroplast] + 0.00150243 prot_P56781 [chloroplast] + 0.0025454 prot_P56782 [chloroplast] + 0.00239724 prot_P56790 [chloroplast] + 0.00163125 prot_P60129 [chloroplast] + 0.00139477 prot_P61839 [chloroplast] + 0.00161446 prot_P62095 [chloroplast] + 0.00152104 prot_P62100 [chloroplast] + 0.00138054 prot_P62109 [chloroplast] + 0.00172321 prot_P62113 [chloroplast] -> O2, oxygen [chloroplast] + 4 H+, proton [thylakoidLumen] + 2 Plastoquinol-9 [chloroplast]
   Genes: ATSah_0_CG10660 and ATSah_0_CG10980 and ATSah_0_CG10990 and ATSah_0_CG11420 and ATSah_0_1G15510 and ATSah_0_1G42560 and ATSah_0_1G60130 and ATSah_0_1G70900 and ATSah_0_2G15380 and ATSah_0_2G30860 and ATSah_0_3G30240 and ATSah_0_3G46130 and ATSah_0_4G29200 and AtCg00070 and AtCg00080 and AtCg00220 and AtCg00270 and AtCg00300 and AtCg00550 and AtCg00560 and AtCg00570 and AtCg00580 and AtCg00690 and AtCg00700
   KEGG R09503; MetaNetX MNXR112923

758. photosystem II (PSII_h_EXP_491), EC 1.10.3.9
   2 H2O, water [chloroplast] + 4 H+, proton [chloroplast] + 4 Photon [chloroplast] + 2 Plastoquinone-9 [chloroplast] + 0.0101535 prot_G00236 [chloroplast] + 0.00851752 prot_G00247 [chloroplast] + 0.0043989 prot_G00294 [chloroplast] + 0.00585607 prot_G00357 [chloroplast] + 0.00411388 prot_G00602 [chloroplast] + 0.00354605 prot_G00645 [chloroplast] + 0.00334461 prot_G00899 [chloroplast] + 0.0105954 prot_G00948 [chloroplast] + 0.00721216 prot_G00996 [chloroplast] + 0.0033811 prot_G01701 [chloroplast] + 0.0170967 prot_G01712 [chloroplast] + 0.0118793 prot_G01719 [chloroplast] + 0.0266649 prot_G01737 [chloroplast] + 0.0144323 prot_P56761 [chloroplast] + 0.00342562 prot_P56779 [chloroplast] + 0.00150243 prot_P56781 [chloroplast] + 0.0025454 prot_P56782 [chloroplast] + 0.00239724 prot_P56790 [chloroplast] + 0.00163125 prot_P60129 [chloroplast] + 0.00139477 prot_P61839 [chloroplast] + 0.00161446 prot_P62095 [chloroplast] + 0.00152104 prot_P62100 [chloroplast] + 0.00138054 prot_P62109 [chloroplast] + 0.00172321 prot_P62113 [chloroplast] -> O2, oxygen [chloroplast] + 4 H+, proton [thylakoidLumen] + 2 Plastoquinol-9 [chloroplast]
   Genes: ATSah_0_CG10660 and ATSah_0_CG10880 and ATSah_0_CG10890 and ATSah_0_CG11620 and ATSah_0_1G15510 and ATSah_0_1G42560 and ATSah_0_1G60130 and ATSah_0_1G70900 and ATSah_0_2G15380 and ATSah_0_2G30860 and ATSah_0_3G30240 and ATSah_0_3G46130 and ATSah_0_4G29200 and AtCg00070 and AtCg00080 and AtCg00220 and AtCg00270 and AtCg00300 and AtCg00550 and AtCg00560 and AtCg00570 and AtCg00580 and AtCg00690 and AtCg00700
   KEGG R09503; MetaNetX MNXR112923

759. photosystem II (PSII_h_EXP_492), EC 1.10.3.9
   2 H2O, water [chloroplast] + 4 H+, proton [chloroplast] + 4 Photon [chloroplast] + 2 Plastoquinone-9 [chloroplast] + 0.0101535 prot_G00236 [chloroplast] + 0.00851752 prot_G00247 [chloroplast] + 0.0043989 prot_G00294 [chloroplast] + 0.00585607 prot_G00357 [chloroplast] + 0.00411388 prot_G00602 [chloroplast] + 0.00354605 prot_G00645 [chloroplast] + 0.00334461 prot_G00899 [chloroplast] + 0.0105954 prot_G00948 [chloroplast] + 0.00721216 prot_G00996 [chloroplast] + 0.0266649 prot_G01623 [chloroplast] + 0.0170967 prot_G01637 [chloroplast] + 0.0033811 prot_G01701 [chloroplast] + 0.0118793 prot_G01719 [chloroplast] + 0.0144323 prot_P56761 [chloroplast] + 0.00342562 prot_P56779 [chloroplast] + 0.00150243 prot_P56781 [chloroplast] + 0.0025454 prot_P56782 [chloroplast] + 0.00239724 prot_P56790 [chloroplast] + 0.00163125 prot_P60129 [chloroplast] + 0.00139477 prot_P61839 [chloroplast] + 0.00161446 prot_P62095 [chloroplast] + 0.00152104 prot_P62100 [chloroplast] + 0.00138054 prot_P62109 [chloroplast] + 0.00172321 prot_P62113 [chloroplast] -> O2, oxygen [chloroplast] + 4 H+, proton [thylakoidLumen] + 2 Plastoquinol-9 [chloroplast]
   Genes: ATSah_0_CG10560 and ATSah_0_CG10890 and ATSah_0_CG10980 and ATSah_0_CG11620 and ATSah_0_1G15510 and ATSah_0_1G42560 and ATSah_0_1G60130 and ATSah_0_1G70900 and ATSah_0_2G15380 and ATSah_0_2G30860 and ATSah_0_3G30240 and ATSah_0_3G46130 and ATSah_0_4G29200 and AtCg00070 and AtCg00080 and AtCg00220 and AtCg00270 and AtCg00300 and AtCg00550 and AtCg00560 and AtCg00570 and AtCg00580 and AtCg00690 and AtCg00700
   KEGG R09503; MetaNetX MNXR112923

760. photosystem II (PSII_h_EXP_493), EC 1.10.3.9
   2 H2O, water [chloroplast] + 4 H+, proton [chloroplast] + 4 Photon [chloroplast] + 2 Plastoquinone-9 [chloroplast] + 0.0101535 prot_G00236 [chloroplast] + 0.00851752 prot_G00247 [chloroplast] + 0.0043989 prot_G00294 [chloroplast] + 0.00585607 prot_G00357 [chloroplast] + 0.00411388 prot_G00602 [chloroplast] + 0.00354605 prot_G00645 [chloroplast] + 0.00334461 prot_G00899 [chloroplast] + 0.0105954 prot_G00948 [chloroplast] + 0.00721216 prot_G00996 [chloroplast] + 0.0033811 prot_G01591 [chloroplast] + 0.0266649 prot_G01623 [chloroplast] + 0.0170967 prot_G01712 [chloroplast] + 0.0118793 prot_G01719 [chloroplast] + 0.0144323 prot_P56761 [chloroplast] + 0.00342562 prot_P56779 [chloroplast] + 0.00150243 prot_P56781 [chloroplast] + 0.0025454 prot_P56782 [chloroplast] + 0.00239724 prot_P56790 [chloroplast] + 0.00163125 prot_P60129 [chloroplast] + 0.00139477 prot_P61839 [chloroplast] + 0.00161446 prot_P62095 [chloroplast] + 0.00152104 prot_P62100 [chloroplast] + 0.00138054 prot_P62109 [chloroplast] + 0.00172321 prot_P62113 [chloroplast] -> O2, oxygen [chloroplast] + 4 H+, proton [thylakoidLumen] + 2 Plastoquinol-9 [chloroplast]
   Genes: ATSah_0_CG10560 and ATSah_0_CG10880 and ATSah_0_CG10990 and ATSah_0_CG11620 and ATSah_0_1G15510 and ATSah_0_1G42560 and ATSah_0_1G60130 and ATSah_0_1G70900 and ATSah_0_2G15380 and ATSah_0_2G30860 and ATSah_0_3G30240 and ATSah_0_3G46130 and ATSah_0_4G29200 and AtCg00070 and AtCg00080 and AtCg00220 and AtCg00270 and AtCg00300 and AtCg00550 and AtCg00560 and AtCg00570 and AtCg00580 and AtCg00690 and AtCg00700
   KEGG R09503; MetaNetX MNXR112923

761. photosystem II (PSII_h_EXP_494), EC 1.10.3.9
   2 H2O, water [chloroplast] + 4 H+, proton [chloroplast] + 4 Photon [chloroplast] + 2 Plastoquinone-9 [chloroplast] + 0.0101535 prot_G00236 [chloroplast] + 0.00851752 prot_G00247 [chloroplast] + 0.0043989 prot_G00294 [chloroplast] + 0.00585607 prot_G00357 [chloroplast] + 0.00411388 prot_G00602 [chloroplast] + 0.00354605 prot_G00645 [chloroplast] + 0.00334461 prot_G00899 [chloroplast] + 0.0105954 prot_G00948 [chloroplast] + 0.00721216 prot_G00996 [chloroplast] + 0.0170967 prot_G01606 [chloroplast] + 0.0118793 prot_G01693 [chloroplast] + 0.0033811 prot_G01701 [chloroplast] + 0.0266649 prot_G01722 [chloroplast] + 0.0144323 prot_P56761 [chloroplast] + 0.00342562 prot_P56779 [chloroplast] + 0.00150243 prot_P56781 [chloroplast] + 0.0025454 prot_P56782 [chloroplast] + 0.00239724 prot_P56790 [chloroplast] + 0.00163125 prot_P60129 [chloroplast] + 0.00139477 prot_P61839 [chloroplast] + 0.00161446 prot_P62095 [chloroplast] + 0.00152104 prot_P62100 [chloroplast] + 0.00138054 prot_P62109 [chloroplast] + 0.00172321 prot_P62113 [chloroplast] -> O2, oxygen [chloroplast] + 4 H+, proton [thylakoidLumen] + 2 Plastoquinol-9 [chloroplast]
   Genes: ATSah_0_CG10620 and ATSah_0_CG10890 and ATSah_0_CG11090 and ATSah_0_CG11420 and ATSah_0_1G15510 and ATSah_0_1G42560 and ATSah_0_1G60130 and ATSah_0_1G70900 and ATSah_0_2G15380 and ATSah_0_2G30860 and ATSah_0_3G30240 and ATSah_0_3G46130 and ATSah_0_4G29200 and AtCg00070 and AtCg00080 and AtCg00220 and AtCg00270 and AtCg00300 and AtCg00550 and AtCg00560 and AtCg00570 and AtCg00580 and AtCg00690 and AtCg00700
   KEGG R09503; MetaNetX MNXR112923

762. photosystem II (PSII_h_EXP_495), EC 1.10.3.9
   2 H2O, water [chloroplast] + 4 H+, proton [chloroplast] + 4 Photon [chloroplast] + 2 Plastoquinone-9 [chloroplast] + 0.0101535 prot_G00236 [chloroplast] + 0.00851752 prot_G00247 [chloroplast] + 0.0043989 prot_G00294 [chloroplast] + 0.00585607 prot_G00357 [chloroplast] + 0.00411388 prot_G00602 [chloroplast] + 0.00354605 prot_G00645 [chloroplast] + 0.00334461 prot_G00899 [chloroplast] + 0.0105954 prot_G00948 [chloroplast] + 0.00721216 prot_G00996 [chloroplast] + 0.0033811 prot_G01673 [chloroplast] + 0.0118793 prot_G01693 [chloroplast] + 0.0170967 prot_G01712 [chloroplast] + 0.0266649 prot_G01722 [chloroplast] + 0.0144323 prot_P56761 [chloroplast] + 0.00342562 prot_P56779 [chloroplast] + 0.00150243 prot_P56781 [chloroplast] + 0.0025454 prot_P56782 [chloroplast] + 0.00239724 prot_P56790 [chloroplast] + 0.00163125 prot_P60129 [chloroplast] + 0.00139477 prot_P61839 [chloroplast] + 0.00161446 prot_P62095 [chloroplast] + 0.00152104 prot_P62100 [chloroplast] + 0.00138054 prot_P62109 [chloroplast] + 0.00172321 prot_P62113 [chloroplast] -> O2, oxygen [chloroplast] + 4 H+, proton [thylakoidLumen] + 2 Plastoquinol-9 [chloroplast]
   Genes: ATSah_0_CG10620 and ATSah_0_CG10880 and ATSah_0_CG11100 and ATSah_0_CG11420 and ATSah_0_1G15510 and ATSah_0_1G42560 and ATSah_0_1G60130 and ATSah_0_1G70900 and ATSah_0_2G15380 and ATSah_0_2G30860 and ATSah_0_3G30240 and ATSah_0_3G46130 and ATSah_0_4G29200 and AtCg00070 and AtCg00080 and AtCg00220 and AtCg00270 and AtCg00300 and AtCg00550 and AtCg00560 and AtCg00570 and AtCg00580 and AtCg00690 and AtCg00700
   KEGG R09503; MetaNetX MNXR112923

763. photosystem II (PSII_h_EXP_496), EC 1.10.3.9
   2 H2O, water [chloroplast] + 4 H+, proton [chloroplast] + 4 Photon [chloroplast] + 2 Plastoquinone-9 [chloroplast] + 0.0101535 prot_G00236 [chloroplast] + 0.00851752 prot_G00247 [chloroplast] + 0.0043989 prot_G00294 [chloroplast] + 0.00585607 prot_G00357 [chloroplast] + 0.00411388 prot_G00602 [chloroplast] + 0.00354605 prot_G00645 [chloroplast] + 0.00334461 prot_G00899 [chloroplast] + 0.0105954 prot_G00948 [chloroplast] + 0.00721216 prot_G00996 [chloroplast] + 0.0170967 prot_G01606 [chloroplast] + 0.0033811 prot_G01673 [chloroplast] + 0.0118793 prot_G01719 [chloroplast] + 0.0266649 prot_G01748 [chloroplast] + 0.0144323 prot_P56761 [chloroplast] + 0.00342562 prot_P56779 [chloroplast] + 0.00150243 prot_P56781 [chloroplast] + 0.0025454 prot_P56782 [chloroplast] + 0.00239724 prot_P56790 [chloroplast] + 0.00163125 prot_P60129 [chloroplast] + 0.00139477 prot_P61839 [chloroplast] + 0.00161446 prot_P62095 [chloroplast] + 0.00152104 prot_P62100 [chloroplast] + 0.00138054 prot_P62109 [chloroplast] + 0.00172321 prot_P62113 [chloroplast] -> O2, oxygen [chloroplast] + 4 H+, proton [thylakoidLumen] + 2 Plastoquinol-9 [chloroplast]
   Genes: ATSah_0_CG10210 and ATSah_0_CG11090 and ATSah_0_CG11100 and ATSah_0_CG11620 and ATSah_0_1G15510 and ATSah_0_1G42560 and ATSah_0_1G60130 and ATSah_0_1G70900 and ATSah_0_2G15380 and ATSah_0_2G30860 and ATSah_0_3G30240 and ATSah_0_3G46130 and ATSah_0_4G29200 and AtCg00070 and AtCg00080 and AtCg00220 and AtCg00270 and AtCg00300 and AtCg00550 and AtCg00560 and AtCg00570 and AtCg00580 and AtCg00690 and AtCg00700
   KEGG R09503; MetaNetX MNXR112923

764. photosystem II (PSII_h_EXP_497), EC 1.10.3.9
   2 H2O, water [chloroplast] + 4 H+, proton [chloroplast] + 4 Photon [chloroplast] + 2 Plastoquinone-9 [chloroplast] + 0.0101535 prot_G00236 [chloroplast] + 0.00851752 prot_G00247 [chloroplast] + 0.0043989 prot_G00294 [chloroplast] + 0.00585607 prot_G00357 [chloroplast] + 0.00411388 prot_G00602 [chloroplast] + 0.00354605 prot_G00645 [chloroplast] + 0.00334461 prot_G00899 [chloroplast] + 0.0105954 prot_G00948 [chloroplast] + 0.00721216 prot_G00996 [chloroplast] + 0.0033811 prot_G01591 [chloroplast] + 0.0170967 prot_G01637 [chloroplast] + 0.0118793 prot_G01693 [chloroplast] + 0.0266649 prot_G01722 [chloroplast] + 0.0144323 prot_P56761 [chloroplast] + 0.00342562 prot_P56779 [chloroplast] + 0.00150243 prot_P56781 [chloroplast] + 0.0025454 prot_P56782 [chloroplast] + 0.00239724 prot_P56790 [chloroplast] + 0.00163125 prot_P60129 [chloroplast] + 0.00139477 prot_P61839 [chloroplast] + 0.00161446 prot_P62095 [chloroplast] + 0.00152104 prot_P62100 [chloroplast] + 0.00138054 prot_P62109 [chloroplast] + 0.00172321 prot_P62113 [chloroplast] -> O2, oxygen [chloroplast] + 4 H+, proton [thylakoidLumen] + 2 Plastoquinol-9 [chloroplast]
   Genes: ATSah_0_CG10620 and ATSah_0_CG10980 and ATSah_0_CG10990 and ATSah_0_CG11420 and ATSah_0_1G15510 and ATSah_0_1G42560 and ATSah_0_1G60130 and ATSah_0_1G70900 and ATSah_0_2G15380 and ATSah_0_2G30860 and ATSah_0_3G30240 and ATSah_0_3G46130 and ATSah_0_4G29200 and AtCg00070 and AtCg00080 and AtCg00220 and AtCg00270 and AtCg00300 and AtCg00550 and AtCg00560 and AtCg00570 and AtCg00580 and AtCg00690 and AtCg00700
   KEGG R09503; MetaNetX MNXR112923

765. photosystem II (PSII_h_EXP_498), EC 1.10.3.9
   2 H2O, water [chloroplast] + 4 H+, proton [chloroplast] + 4 Photon [chloroplast] + 2 Plastoquinone-9 [chloroplast] + 0.0101535 prot_G00236 [chloroplast] + 0.00851752 prot_G00247 [chloroplast] + 0.0043989 prot_G00294 [chloroplast] + 0.00585607 prot_G00357 [chloroplast] + 0.00411388 prot_G00602 [chloroplast] + 0.00354605 prot_G00645 [chloroplast] + 0.00334461 prot_G00899 [chloroplast] + 0.0105954 prot_G00948 [chloroplast] + 0.00721216 prot_G00996 [chloroplast] + 0.0033811 prot_G01701 [chloroplast] + 0.0170967 prot_G01712 [chloroplast] + 0.0118793 prot_G01719 [chloroplast] + 0.0266649 prot_G01722 [chloroplast] + 0.0144323 prot_P56761 [chloroplast] + 0.00342562 prot_P56779 [chloroplast] + 0.00150243 prot_P56781 [chloroplast] + 0.0025454 prot_P56782 [chloroplast] + 0.00239724 prot_P56790 [chloroplast] + 0.00163125 prot_P60129 [chloroplast] + 0.00139477 prot_P61839 [chloroplast] + 0.00161446 prot_P62095 [chloroplast] + 0.00152104 prot_P62100 [chloroplast] + 0.00138054 prot_P62109 [chloroplast] + 0.00172321 prot_P62113 [chloroplast] -> O2, oxygen [chloroplast] + 4 H+, proton [thylakoidLumen] + 2 Plastoquinol-9 [chloroplast]
   Genes: ATSah_0_CG10620 and ATSah_0_CG10880 and ATSah_0_CG10890 and ATSah_0_CG11620 and ATSah_0_1G15510 and ATSah_0_1G42560 and ATSah_0_1G60130 and ATSah_0_1G70900 and ATSah_0_2G15380 and ATSah_0_2G30860 and ATSah_0_3G30240 and ATSah_0_3G46130 and ATSah_0_4G29200 and AtCg00070 and AtCg00080 and AtCg00220 and AtCg00270 and AtCg00300 and AtCg00550 and AtCg00560 and AtCg00570 and AtCg00580 and AtCg00690 and AtCg00700
   KEGG R09503; MetaNetX MNXR112923

766. photosystem II (PSII_h_EXP_499), EC 1.10.3.9
   2 H2O, water [chloroplast] + 4 H+, proton [chloroplast] + 4 Photon [chloroplast] + 2 Plastoquinone-9 [chloroplast] + 0.0101535 prot_G00236 [chloroplast] + 0.00851752 prot_G00247 [chloroplast] + 0.0043989 prot_G00294 [chloroplast] + 0.00585607 prot_G00357 [chloroplast] + 0.00411388 prot_G00602 [chloroplast] + 0.00354605 prot_G00645 [chloroplast] + 0.00334461 prot_G00899 [chloroplast] + 0.0105954 prot_G00948 [chloroplast] + 0.00721216 prot_G00996 [chloroplast] + 0.0266649 prot_G01579 [chloroplast] + 0.0033811 prot_G01591 [chloroplast] + 0.0170967 prot_G01606 [chloroplast] + 0.0118793 prot_G01693 [chloroplast] + 0.0144323 prot_P56761 [chloroplast] + 0.00342562 prot_P56779 [chloroplast] + 0.00150243 prot_P56781 [chloroplast] + 0.0025454 prot_P56782 [chloroplast] + 0.00239724 prot_P56790 [chloroplast] + 0.00163125 prot_P60129 [chloroplast] + 0.00139477 prot_P61839 [chloroplast] + 0.00161446 prot_P62095 [chloroplast] + 0.00152104 prot_P62100 [chloroplast] + 0.00138054 prot_P62109 [chloroplast] + 0.00172321 prot_P62113 [chloroplast] -> O2, oxygen [chloroplast] + 4 H+, proton [thylakoidLumen] + 2 Plastoquinol-9 [chloroplast]
   Genes: ATSah_0_CG10480 and ATSah_0_CG10990 and ATSah_0_CG11090 and ATSah_0_CG11420 and ATSah_0_1G15510 and ATSah_0_1G42560 and ATSah_0_1G60130 and ATSah_0_1G70900 and ATSah_0_2G15380 and ATSah_0_2G30860 and ATSah_0_3G30240 and ATSah_0_3G46130 and ATSah_0_4G29200 and AtCg00070 and AtCg00080 and AtCg00220 and AtCg00270 and AtCg00300 and AtCg00550 and AtCg00560 and AtCg00570 and AtCg00580 and AtCg00690 and AtCg00700
   KEGG R09503; MetaNetX MNXR112923

767. photosystem II (PSII_h_EXP_5), EC 1.10.3.9
   2 H2O, water [chloroplast] + 4 H+, proton [chloroplast] + 4 Photon [chloroplast] + 2 Plastoquinone-9 [chloroplast] + 0.0101535 prot_G00236 [chloroplast] + 0.00851752 prot_G00247 [chloroplast] + 0.0043989 prot_G00294 [chloroplast] + 0.00585607 prot_G00357 [chloroplast] + 0.00411388 prot_G00602 [chloroplast] + 0.00354605 prot_G00645 [chloroplast] + 0.00334461 prot_G00899 [chloroplast] + 0.00721216 prot_G00996 [chloroplast] + 0.0106338 prot_G01424 [chloroplast] + 0.0033811 prot_G01591 [chloroplast] + 0.0170967 prot_G01606 [chloroplast] + 0.0118793 prot_G01719 [chloroplast] + 0.0266649 prot_G01722 [chloroplast] + 0.0144323 prot_P56761 [chloroplast] + 0.00342562 prot_P56779 [chloroplast] + 0.00150243 prot_P56781 [chloroplast] + 0.0025454 prot_P56782 [chloroplast] + 0.00239724 prot_P56790 [chloroplast] + 0.00163125 prot_P60129 [chloroplast] + 0.00139477 prot_P61839 [chloroplast] + 0.00161446 prot_P62095 [chloroplast] + 0.00152104 prot_P62100 [chloroplast] + 0.00138054 prot_P62109 [chloroplast] + 0.00172321 prot_P62113 [chloroplast] -> O2, oxygen [chloroplast] + 4 H+, proton [thylakoidLumen] + 2 Plastoquinol-9 [chloroplast]
   Genes: ATSah_0_CG10620 and ATSah_0_CG10990 and ATSah_0_CG11090 and ATSah_0_CG11620 and ATSah_0_1G15510 and ATSah_0_1G42560 and ATSah_0_1G60130 and ATSah_0_1G70900 and ATSah_0_2G15380 and ATSah_0_2G30860 and ATSah_0_3G30240 and ATSah_0_4G29200 and ATSah_0_5G64760 and AtCg00070 and AtCg00080 and AtCg00220 and AtCg00270 and AtCg00300 and AtCg00550 and AtCg00560 and AtCg00570 and AtCg00580 and AtCg00690 and AtCg00700
   KEGG R09503; MetaNetX MNXR112923

768. photosystem II (PSII_h_EXP_50), EC 1.10.3.9
   2 H2O, water [chloroplast] + 4 H+, proton [chloroplast] + 4 Photon [chloroplast] + 2 Plastoquinone-9 [chloroplast] + 0.0101535 prot_G00236 [chloroplast] + 0.00851752 prot_G00247 [chloroplast] + 0.0043989 prot_G00294 [chloroplast] + 0.00585607 prot_G00357 [chloroplast] + 0.00411388 prot_G00602 [chloroplast] + 0.00354605 prot_G00645 [chloroplast] + 0.00334461 prot_G00899 [chloroplast] + 0.00721216 prot_G00996 [chloroplast] + 0.0106338 prot_G01424 [chloroplast] + 0.0266649 prot_G01579 [chloroplast] + 0.0170967 prot_G01637 [chloroplast] + 0.0033811 prot_G01673 [chloroplast] + 0.0118793 prot_G01693 [chloroplast] + 0.0144323 prot_P56761 [chloroplast] + 0.00342562 prot_P56779 [chloroplast] + 0.00150243 prot_P56781 [chloroplast] + 0.0025454 prot_P56782 [chloroplast] + 0.00239724 prot_P56790 [chloroplast] + 0.00163125 prot_P60129 [chloroplast] + 0.00139477 prot_P61839 [chloroplast] + 0.00161446 prot_P62095 [chloroplast] + 0.00152104 prot_P62100 [chloroplast] + 0.00138054 prot_P62109 [chloroplast] + 0.00172321 prot_P62113 [chloroplast] -> O2, oxygen [chloroplast] + 4 H+, proton [thylakoidLumen] + 2 Plastoquinol-9 [chloroplast]
   Genes: ATSah_0_CG10480 and ATSah_0_CG10980 and ATSah_0_CG11100 and ATSah_0_CG11420 and ATSah_0_1G15510 and ATSah_0_1G42560 and ATSah_0_1G60130 and ATSah_0_1G70900 and ATSah_0_2G15380 and ATSah_0_2G30860 and ATSah_0_3G30240 and ATSah_0_4G29200 and ATSah_0_5G64760 and AtCg00070 and AtCg00080 and AtCg00220 and AtCg00270 and AtCg00300 and AtCg00550 and AtCg00560 and AtCg00570 and AtCg00580 and AtCg00690 and AtCg00700
   KEGG R09503; MetaNetX MNXR112923

769. photosystem II (PSII_h_EXP_500), EC 1.10.3.9
   2 H2O, water [chloroplast] + 4 H+, proton [chloroplast] + 4 Photon [chloroplast] + 2 Plastoquinone-9 [chloroplast] + 0.0101535 prot_G00236 [chloroplast] + 0.00851752 prot_G00247 [chloroplast] + 0.0043989 prot_G00294 [chloroplast] + 0.00585607 prot_G00357 [chloroplast] + 0.00411388 prot_G00602 [chloroplast] + 0.00354605 prot_G00645 [chloroplast] + 0.00334461 prot_G00899 [chloroplast] + 0.0105954 prot_G00948 [chloroplast] + 0.00721216 prot_G00996 [chloroplast] + 0.0266649 prot_G01579 [chloroplast] + 0.0170967 prot_G01637 [chloroplast] + 0.0033811 prot_G01673 [chloroplast] + 0.0118793 prot_G01693 [chloroplast] + 0.0144323 prot_P56761 [chloroplast] + 0.00342562 prot_P56779 [chloroplast] + 0.00150243 prot_P56781 [chloroplast] + 0.0025454 prot_P56782 [chloroplast] + 0.00239724 prot_P56790 [chloroplast] + 0.00163125 prot_P60129 [chloroplast] + 0.00139477 prot_P61839 [chloroplast] + 0.00161446 prot_P62095 [chloroplast] + 0.00152104 prot_P62100 [chloroplast] + 0.00138054 prot_P62109 [chloroplast] + 0.00172321 prot_P62113 [chloroplast] -> O2, oxygen [chloroplast] + 4 H+, proton [thylakoidLumen] + 2 Plastoquinol-9 [chloroplast]
   Genes: ATSah_0_CG10480 and ATSah_0_CG10980 and ATSah_0_CG11100 and ATSah_0_CG11420 and ATSah_0_1G15510 and ATSah_0_1G42560 and ATSah_0_1G60130 and ATSah_0_1G70900 and ATSah_0_2G15380 and ATSah_0_2G30860 and ATSah_0_3G30240 and ATSah_0_3G46130 and ATSah_0_4G29200 and AtCg00070 and AtCg00080 and AtCg00220 and AtCg00270 and AtCg00300 and AtCg00550 and AtCg00560 and AtCg00570 and AtCg00580 and AtCg00690 and AtCg00700
   KEGG R09503; MetaNetX MNXR112923

770. photosystem II (PSII_h_EXP_501), EC 1.10.3.9
   2 H2O, water [chloroplast] + 4 H+, proton [chloroplast] + 4 Photon [chloroplast] + 2 Plastoquinone-9 [chloroplast] + 0.0101535 prot_G00236 [chloroplast] + 0.00851752 prot_G00247 [chloroplast] + 0.0043989 prot_G00294 [chloroplast] + 0.00585607 prot_G00357 [chloroplast] + 0.00411388 prot_G00602 [chloroplast] + 0.00354605 prot_G00645 [chloroplast] + 0.00334461 prot_G00899 [chloroplast] + 0.0105954 prot_G00948 [chloroplast] + 0.00721216 prot_G00996 [chloroplast] + 0.0266649 prot_G01579 [chloroplast] + 0.0170967 prot_G01637 [chloroplast] + 0.0033811 prot_G01701 [chloroplast] + 0.0118793 prot_G01719 [chloroplast] + 0.0144323 prot_P56761 [chloroplast] + 0.00342562 prot_P56779 [chloroplast] + 0.00150243 prot_P56781 [chloroplast] + 0.0025454 prot_P56782 [chloroplast] + 0.00239724 prot_P56790 [chloroplast] + 0.00163125 prot_P60129 [chloroplast] + 0.00139477 prot_P61839 [chloroplast] + 0.00161446 prot_P62095 [chloroplast] + 0.00152104 prot_P62100 [chloroplast] + 0.00138054 prot_P62109 [chloroplast] + 0.00172321 prot_P62113 [chloroplast] -> O2, oxygen [chloroplast] + 4 H+, proton [thylakoidLumen] + 2 Plastoquinol-9 [chloroplast]
   Genes: ATSah_0_CG10480 and ATSah_0_CG10890 and ATSah_0_CG10980 and ATSah_0_CG11620 and ATSah_0_1G15510 and ATSah_0_1G42560 and ATSah_0_1G60130 and ATSah_0_1G70900 and ATSah_0_2G15380 and ATSah_0_2G30860 and ATSah_0_3G30240 and ATSah_0_3G46130 and ATSah_0_4G29200 and AtCg00070 and AtCg00080 and AtCg00220 and AtCg00270 and AtCg00300 and AtCg00550 and AtCg00560 and AtCg00570 and AtCg00580 and AtCg00690 and AtCg00700
   KEGG R09503; MetaNetX MNXR112923

771. photosystem II (PSII_h_EXP_502), EC 1.10.3.9
   2 H2O, water [chloroplast] + 4 H+, proton [chloroplast] + 4 Photon [chloroplast] + 2 Plastoquinone-9 [chloroplast] + 0.0101535 prot_G00236 [chloroplast] + 0.00851752 prot_G00247 [chloroplast] + 0.0043989 prot_G00294 [chloroplast] + 0.00585607 prot_G00357 [chloroplast] + 0.00411388 prot_G00602 [chloroplast] + 0.00354605 prot_G00645 [chloroplast] + 0.00334461 prot_G00899 [chloroplast] + 0.0105954 prot_G00948 [chloroplast] + 0.00721216 prot_G00996 [chloroplast] + 0.0266649 prot_G01579 [chloroplast] + 0.0033811 prot_G01591 [chloroplast] + 0.0170967 prot_G01712 [chloroplast] + 0.0118793 prot_G01719 [chloroplast] + 0.0144323 prot_P56761 [chloroplast] + 0.00342562 prot_P56779 [chloroplast] + 0.00150243 prot_P56781 [chloroplast] + 0.0025454 prot_P56782 [chloroplast] + 0.00239724 prot_P56790 [chloroplast] + 0.00163125 prot_P60129 [chloroplast] + 0.00139477 prot_P61839 [chloroplast] + 0.00161446 prot_P62095 [chloroplast] + 0.00152104 prot_P62100 [chloroplast] + 0.00138054 prot_P62109 [chloroplast] + 0.00172321 prot_P62113 [chloroplast] -> O2, oxygen [chloroplast] + 4 H+, proton [thylakoidLumen] + 2 Plastoquinol-9 [chloroplast]
   Genes: ATSah_0_CG10480 and ATSah_0_CG10880 and ATSah_0_CG10990 and ATSah_0_CG11620 and ATSah_0_1G15510 and ATSah_0_1G42560 and ATSah_0_1G60130 and ATSah_0_1G70900 and ATSah_0_2G15380 and ATSah_0_2G30860 and ATSah_0_3G30240 and ATSah_0_3G46130 and ATSah_0_4G29200 and AtCg00070 and AtCg00080 and AtCg00220 and AtCg00270 and AtCg00300 and AtCg00550 and AtCg00560 and AtCg00570 and AtCg00580 and AtCg00690 and AtCg00700
   KEGG R09503; MetaNetX MNXR112923

772. photosystem II (PSII_h_EXP_503), EC 1.10.3.9
   2 H2O, water [chloroplast] + 4 H+, proton [chloroplast] + 4 Photon [chloroplast] + 2 Plastoquinone-9 [chloroplast] + 0.0101535 prot_G00236 [chloroplast] + 0.00851752 prot_G00247 [chloroplast] + 0.0043989 prot_G00294 [chloroplast] + 0.00585607 prot_G00357 [chloroplast] + 0.00411388 prot_G00602 [chloroplast] + 0.00354605 prot_G00645 [chloroplast] + 0.00334461 prot_G00899 [chloroplast] + 0.0105954 prot_G00948 [chloroplast] + 0.00721216 prot_G00996 [chloroplast] + 0.0170967 prot_G01606 [chloroplast] + 0.0266649 prot_G01623 [chloroplast] + 0.0118793 prot_G01693 [chloroplast] + 0.0033811 prot_G01701 [chloroplast] + 0.0144323 prot_P56761 [chloroplast] + 0.00342562 prot_P56779 [chloroplast] + 0.00150243 prot_P56781 [chloroplast] + 0.0025454 prot_P56782 [chloroplast] + 0.00239724 prot_P56790 [chloroplast] + 0.00163125 prot_P60129 [chloroplast] + 0.00139477 prot_P61839 [chloroplast] + 0.00161446 prot_P62095 [chloroplast] + 0.00152104 prot_P62100 [chloroplast] + 0.00138054 prot_P62109 [chloroplast] + 0.00172321 prot_P62113 [chloroplast] -> O2, oxygen [chloroplast] + 4 H+, proton [thylakoidLumen] + 2 Plastoquinol-9 [chloroplast]
   Genes: ATSah_0_CG10560 and ATSah_0_CG10890 and ATSah_0_CG11090 and ATSah_0_CG11420 and ATSah_0_1G15510 and ATSah_0_1G42560 and ATSah_0_1G60130 and ATSah_0_1G70900 and ATSah_0_2G15380 and ATSah_0_2G30860 and ATSah_0_3G30240 and ATSah_0_3G46130 and ATSah_0_4G29200 and AtCg00070 and AtCg00080 and AtCg00220 and AtCg00270 and AtCg00300 and AtCg00550 and AtCg00560 and AtCg00570 and AtCg00580 and AtCg00690 and AtCg00700
   KEGG R09503; MetaNetX MNXR112923

773. photosystem II (PSII_h_EXP_504), EC 1.10.3.9
   2 H2O, water [chloroplast] + 4 H+, proton [chloroplast] + 4 Photon [chloroplast] + 2 Plastoquinone-9 [chloroplast] + 0.0101535 prot_G00236 [chloroplast] + 0.00851752 prot_G00247 [chloroplast] + 0.0043989 prot_G00294 [chloroplast] + 0.00585607 prot_G00357 [chloroplast] + 0.00411388 prot_G00602 [chloroplast] + 0.00354605 prot_G00645 [chloroplast] + 0.00334461 prot_G00899 [chloroplast] + 0.0105954 prot_G00948 [chloroplast] + 0.00721216 prot_G00996 [chloroplast] + 0.0266649 prot_G01623 [chloroplast] + 0.0033811 prot_G01673 [chloroplast] + 0.0118793 prot_G01693 [chloroplast] + 0.0170967 prot_G01712 [chloroplast] + 0.0144323 prot_P56761 [chloroplast] + 0.00342562 prot_P56779 [chloroplast] + 0.00150243 prot_P56781 [chloroplast] + 0.0025454 prot_P56782 [chloroplast] + 0.00239724 prot_P56790 [chloroplast] + 0.00163125 prot_P60129 [chloroplast] + 0.00139477 prot_P61839 [chloroplast] + 0.00161446 prot_P62095 [chloroplast] + 0.00152104 prot_P62100 [chloroplast] + 0.00138054 prot_P62109 [chloroplast] + 0.00172321 prot_P62113 [chloroplast] -> O2, oxygen [chloroplast] + 4 H+, proton [thylakoidLumen] + 2 Plastoquinol-9 [chloroplast]
   Genes: ATSah_0_CG10560 and ATSah_0_CG10880 and ATSah_0_CG11100 and ATSah_0_CG11420 and ATSah_0_1G15510 and ATSah_0_1G42560 and ATSah_0_1G60130 and ATSah_0_1G70900 and ATSah_0_2G15380 and ATSah_0_2G30860 and ATSah_0_3G30240 and ATSah_0_3G46130 and ATSah_0_4G29200 and AtCg00070 and AtCg00080 and AtCg00220 and AtCg00270 and AtCg00300 and AtCg00550 and AtCg00560 and AtCg00570 and AtCg00580 and AtCg00690 and AtCg00700
   KEGG R09503; MetaNetX MNXR112923

774. photosystem II (PSII_h_EXP_505), EC 1.10.3.9
   2 H2O, water [chloroplast] + 4 H+, proton [chloroplast] + 4 Photon [chloroplast] + 2 Plastoquinone-9 [chloroplast] + 0.0101535 prot_G00236 [chloroplast] + 0.00851752 prot_G00247 [chloroplast] + 0.0043989 prot_G00294 [chloroplast] + 0.00585607 prot_G00357 [chloroplast] + 0.00411388 prot_G00602 [chloroplast] + 0.00354605 prot_G00645 [chloroplast] + 0.00334461 prot_G00899 [chloroplast] + 0.0105954 prot_G00948 [chloroplast] + 0.00721216 prot_G00996 [chloroplast] + 0.0170967 prot_G01637 [chloroplast] + 0.0118793 prot_G01693 [chloroplast] + 0.0033811 prot_G01701 [chloroplast] + 0.0266649 prot_G01737 [chloroplast] + 0.0144323 prot_P56761 [chloroplast] + 0.00342562 prot_P56779 [chloroplast] + 0.00150243 prot_P56781 [chloroplast] + 0.0025454 prot_P56782 [chloroplast] + 0.00239724 prot_P56790 [chloroplast] + 0.00163125 prot_P60129 [chloroplast] + 0.00139477 prot_P61839 [chloroplast] + 0.00161446 prot_P62095 [chloroplast] + 0.00152104 prot_P62100 [chloroplast] + 0.00138054 prot_P62109 [chloroplast] + 0.00172321 prot_P62113 [chloroplast] -> O2, oxygen [chloroplast] + 4 H+, proton [thylakoidLumen] + 2 Plastoquinol-9 [chloroplast]
   Genes: ATSah_0_CG10660 and ATSah_0_CG10890 and ATSah_0_CG10980 and ATSah_0_CG11420 and ATSah_0_1G15510 and ATSah_0_1G42560 and ATSah_0_1G60130 and ATSah_0_1G70900 and ATSah_0_2G15380 and ATSah_0_2G30860 and ATSah_0_3G30240 and ATSah_0_3G46130 and ATSah_0_4G29200 and AtCg00070 and AtCg00080 and AtCg00220 and AtCg00270 and AtCg00300 and AtCg00550 and AtCg00560 and AtCg00570 and AtCg00580 and AtCg00690 and AtCg00700
   KEGG R09503; MetaNetX MNXR112923

775. photosystem II (PSII_h_EXP_506), EC 1.10.3.9
   2 H2O, water [chloroplast] + 4 H+, proton [chloroplast] + 4 Photon [chloroplast] + 2 Plastoquinone-9 [chloroplast] + 0.0101535 prot_G00236 [chloroplast] + 0.00851752 prot_G00247 [chloroplast] + 0.0043989 prot_G00294 [chloroplast] + 0.00585607 prot_G00357 [chloroplast] + 0.00411388 prot_G00602 [chloroplast] + 0.00354605 prot_G00645 [chloroplast] + 0.00334461 prot_G00899 [chloroplast] + 0.0105954 prot_G00948 [chloroplast] + 0.00721216 prot_G00996 [chloroplast] + 0.0033811 prot_G01591 [chloroplast] + 0.0118793 prot_G01693 [chloroplast] + 0.0170967 prot_G01712 [chloroplast] + 0.0266649 prot_G01737 [chloroplast] + 0.0144323 prot_P56761 [chloroplast] + 0.00342562 prot_P56779 [chloroplast] + 0.00150243 prot_P56781 [chloroplast] + 0.0025454 prot_P56782 [chloroplast] + 0.00239724 prot_P56790 [chloroplast] + 0.00163125 prot_P60129 [chloroplast] + 0.00139477 prot_P61839 [chloroplast] + 0.00161446 prot_P62095 [chloroplast] + 0.00152104 prot_P62100 [chloroplast] + 0.00138054 prot_P62109 [chloroplast] + 0.00172321 prot_P62113 [chloroplast] -> O2, oxygen [chloroplast] + 4 H+, proton [thylakoidLumen] + 2 Plastoquinol-9 [chloroplast]
   Genes: ATSah_0_CG10660 and ATSah_0_CG10880 and ATSah_0_CG10990 and ATSah_0_CG11420 and ATSah_0_1G15510 and ATSah_0_1G42560 and ATSah_0_1G60130 and ATSah_0_1G70900 and ATSah_0_2G15380 and ATSah_0_2G30860 and ATSah_0_3G30240 and ATSah_0_3G46130 and ATSah_0_4G29200 and AtCg00070 and AtCg00080 and AtCg00220 and AtCg00270 and AtCg00300 and AtCg00550 and AtCg00560 and AtCg00570 and AtCg00580 and AtCg00690 and AtCg00700
   KEGG R09503; MetaNetX MNXR112923

776. photosystem II (PSII_h_EXP_507), EC 1.10.3.9
   2 H2O, water [chloroplast] + 4 H+, proton [chloroplast] + 4 Photon [chloroplast] + 2 Plastoquinone-9 [chloroplast] + 0.0101535 prot_G00236 [chloroplast] + 0.00851752 prot_G00247 [chloroplast] + 0.0043989 prot_G00294 [chloroplast] + 0.00585607 prot_G00357 [chloroplast] + 0.00411388 prot_G00602 [chloroplast] + 0.00354605 prot_G00645 [chloroplast] + 0.00334461 prot_G00899 [chloroplast] + 0.0105954 prot_G00948 [chloroplast] + 0.00721216 prot_G00996 [chloroplast] + 0.0033811 prot_G01591 [chloroplast] + 0.0266649 prot_G01623 [chloroplast] + 0.0170967 prot_G01637 [chloroplast] + 0.0118793 prot_G01693 [chloroplast] + 0.0144323 prot_P56761 [chloroplast] + 0.00342562 prot_P56779 [chloroplast] + 0.00150243 prot_P56781 [chloroplast] + 0.0025454 prot_P56782 [chloroplast] + 0.00239724 prot_P56790 [chloroplast] + 0.00163125 prot_P60129 [chloroplast] + 0.00139477 prot_P61839 [chloroplast] + 0.00161446 prot_P62095 [chloroplast] + 0.00152104 prot_P62100 [chloroplast] + 0.00138054 prot_P62109 [chloroplast] + 0.00172321 prot_P62113 [chloroplast] -> O2, oxygen [chloroplast] + 4 H+, proton [thylakoidLumen] + 2 Plastoquinol-9 [chloroplast]
   Genes: ATSah_0_CG10560 and ATSah_0_CG10980 and ATSah_0_CG10990 and ATSah_0_CG11420 and ATSah_0_1G15510 and ATSah_0_1G42560 and ATSah_0_1G60130 and ATSah_0_1G70900 and ATSah_0_2G15380 and ATSah_0_2G30860 and ATSah_0_3G30240 and ATSah_0_3G46130 and ATSah_0_4G29200 and AtCg00070 and AtCg00080 and AtCg00220 and AtCg00270 and AtCg00300 and AtCg00550 and AtCg00560 and AtCg00570 and AtCg00580 and AtCg00690 and AtCg00700
   KEGG R09503; MetaNetX MNXR112923

777. photosystem II (PSII_h_EXP_508), EC 1.10.3.9
   2 H2O, water [chloroplast] + 4 H+, proton [chloroplast] + 4 Photon [chloroplast] + 2 Plastoquinone-9 [chloroplast] + 0.0101535 prot_G00236 [chloroplast] + 0.00851752 prot_G00247 [chloroplast] + 0.0043989 prot_G00294 [chloroplast] + 0.00585607 prot_G00357 [chloroplast] + 0.00411388 prot_G00602 [chloroplast] + 0.00354605 prot_G00645 [chloroplast] + 0.00334461 prot_G00899 [chloroplast] + 0.0105954 prot_G00948 [chloroplast] + 0.00721216 prot_G00996 [chloroplast] + 0.0266649 prot_G01623 [chloroplast] + 0.0033811 prot_G01701 [chloroplast] + 0.0170967 prot_G01712 [chloroplast] + 0.0118793 prot_G01719 [chloroplast] + 0.0144323 prot_P56761 [chloroplast] + 0.00342562 prot_P56779 [chloroplast] + 0.00150243 prot_P56781 [chloroplast] + 0.0025454 prot_P56782 [chloroplast] + 0.00239724 prot_P56790 [chloroplast] + 0.00163125 prot_P60129 [chloroplast] + 0.00139477 prot_P61839 [chloroplast] + 0.00161446 prot_P62095 [chloroplast] + 0.00152104 prot_P62100 [chloroplast] + 0.00138054 prot_P62109 [chloroplast] + 0.00172321 prot_P62113 [chloroplast] -> O2, oxygen [chloroplast] + 4 H+, proton [thylakoidLumen] + 2 Plastoquinol-9 [chloroplast]
   Genes: ATSah_0_CG10560 and ATSah_0_CG10880 and ATSah_0_CG10890 and ATSah_0_CG11620 and ATSah_0_1G15510 and ATSah_0_1G42560 and ATSah_0_1G60130 and ATSah_0_1G70900 and ATSah_0_2G15380 and ATSah_0_2G30860 and ATSah_0_3G30240 and ATSah_0_3G46130 and ATSah_0_4G29200 and AtCg00070 and AtCg00080 and AtCg00220 and AtCg00270 and AtCg00300 and AtCg00550 and AtCg00560 and AtCg00570 and AtCg00580 and AtCg00690 and AtCg00700
   KEGG R09503; MetaNetX MNXR112923

778. photosystem II (PSII_h_EXP_509), EC 1.10.3.9
   2 H2O, water [chloroplast] + 4 H+, proton [chloroplast] + 4 Photon [chloroplast] + 2 Plastoquinone-9 [chloroplast] + 0.0101535 prot_G00236 [chloroplast] + 0.00851752 prot_G00247 [chloroplast] + 0.0043989 prot_G00294 [chloroplast] + 0.00585607 prot_G00357 [chloroplast] + 0.00411388 prot_G00602 [chloroplast] + 0.00354605 prot_G00645 [chloroplast] + 0.00334461 prot_G00899 [chloroplast] + 0.0105954 prot_G00948 [chloroplast] + 0.00721216 prot_G00996 [chloroplast] + 0.0170967 prot_G01637 [chloroplast] + 0.0118793 prot_G01693 [chloroplast] + 0.0033811 prot_G01701 [chloroplast] + 0.0266649 prot_G01722 [chloroplast] + 0.0144323 prot_P56761 [chloroplast] + 0.00342562 prot_P56779 [chloroplast] + 0.00150243 prot_P56781 [chloroplast] + 0.0025454 prot_P56782 [chloroplast] + 0.00239724 prot_P56790 [chloroplast] + 0.00163125 prot_P60129 [chloroplast] + 0.00139477 prot_P61839 [chloroplast] + 0.00161446 prot_P62095 [chloroplast] + 0.00152104 prot_P62100 [chloroplast] + 0.00138054 prot_P62109 [chloroplast] + 0.00172321 prot_P62113 [chloroplast] -> O2, oxygen [chloroplast] + 4 H+, proton [thylakoidLumen] + 2 Plastoquinol-9 [chloroplast]
   Genes: ATSah_0_CG10620 and ATSah_0_CG10890 and ATSah_0_CG10980 and ATSah_0_CG11420 and ATSah_0_1G15510 and ATSah_0_1G42560 and ATSah_0_1G60130 and ATSah_0_1G70900 and ATSah_0_2G15380 and ATSah_0_2G30860 and ATSah_0_3G30240 and ATSah_0_3G46130 and ATSah_0_4G29200 and AtCg00070 and AtCg00080 and AtCg00220 and AtCg00270 and AtCg00300 and AtCg00550 and AtCg00560 and AtCg00570 and AtCg00580 and AtCg00690 and AtCg00700
   KEGG R09503; MetaNetX MNXR112923

779. photosystem II (PSII_h_EXP_51), EC 1.10.3.9
   2 H2O, water [chloroplast] + 4 H+, proton [chloroplast] + 4 Photon [chloroplast] + 2 Plastoquinone-9 [chloroplast] + 0.0101535 prot_G00236 [chloroplast] + 0.00851752 prot_G00247 [chloroplast] + 0.0043989 prot_G00294 [chloroplast] + 0.00585607 prot_G00357 [chloroplast] + 0.00411388 prot_G00602 [chloroplast] + 0.00354605 prot_G00645 [chloroplast] + 0.00334461 prot_G00899 [chloroplast] + 0.00721216 prot_G00996 [chloroplast] + 0.0106338 prot_G01424 [chloroplast] + 0.0266649 prot_G01579 [chloroplast] + 0.0170967 prot_G01637 [chloroplast] + 0.0033811 prot_G01701 [chloroplast] + 0.0118793 prot_G01719 [chloroplast] + 0.0144323 prot_P56761 [chloroplast] + 0.00342562 prot_P56779 [chloroplast] + 0.00150243 prot_P56781 [chloroplast] + 0.0025454 prot_P56782 [chloroplast] + 0.00239724 prot_P56790 [chloroplast] + 0.00163125 prot_P60129 [chloroplast] + 0.00139477 prot_P61839 [chloroplast] + 0.00161446 prot_P62095 [chloroplast] + 0.00152104 prot_P62100 [chloroplast] + 0.00138054 prot_P62109 [chloroplast] + 0.00172321 prot_P62113 [chloroplast] -> O2, oxygen [chloroplast] + 4 H+, proton [thylakoidLumen] + 2 Plastoquinol-9 [chloroplast]
   Genes: ATSah_0_CG10480 and ATSah_0_CG10890 and ATSah_0_CG10980 and ATSah_0_CG11620 and ATSah_0_1G15510 and ATSah_0_1G42560 and ATSah_0_1G60130 and ATSah_0_1G70900 and ATSah_0_2G15380 and ATSah_0_2G30860 and ATSah_0_3G30240 and ATSah_0_4G29200 and ATSah_0_5G64760 and AtCg00070 and AtCg00080 and AtCg00220 and AtCg00270 and AtCg00300 and AtCg00550 and AtCg00560 and AtCg00570 and AtCg00580 and AtCg00690 and AtCg00700
   KEGG R09503; MetaNetX MNXR112923